Exchange and demand reactions in Odoribacter splanchnicus DSM 20712
Subsystem of KBase model GCF_000190535.1, a genome-scale metabolic model of Odoribacter splanchnicus DSM 20712. It holds 38 reactions.

Boundary reactions, extracellular space, leaves the system: CO2; L-Alanine; Vitamin B12r; Glycerol-3-phosphate; BET; D-Alanine; GABA; Hg2+; Fe(III)dicitrate; Cd2+; Cbl; Glycerol; L-Glutamate; Vitamin B12; Pb; Citrate; L-Proline.

Boundary reactions, extracellular space, both ways: Fe2+; Co2+; Mg; Zn2+; Mn2+; Cl-; fe3; D-Glucose; NH3; Na+; Phosphate; Ca2+; K+; O2; H+; H2O; Cu2+; Sulfate.

Boundary reactions, cytosol, leaves the system: glycogen(n-1); S-Adenosyl-4-methylthio-2-oxobutanoate; Biomass.